BiGGr 562_46737: Methionine Metabolism
Organism: Escherichia coli (genome 562.46737)
14 reactions and 10 genes.
The model file names no subsystems; reactions are grouped by the subsystem or pathway that their identifiers have in BiGG, VMH, KEGG or MetaCyc, so a group may be only a fragment of its pathway.

1. homoserine O-succinyltransferase, EC 2.3.1.46
   L-homoserine + succinyl-CoA(5-) → coenzyme A(4-) + O-succinyl-L-homoserinate(1-)  (cytosol)
   Genes: BNDDDPBB_05063
   Rhea 22008

2. L-amino acid N-acyltransferase
   acetyl-CoA(4-) + L-methionine ⇌ N-acetyl-L-methionine(1-) + coenzyme A(4-) + hydron  (cytosol)
   Genes: BNDDDPBB_02553
   Rhea 44144

3. O-succinylhomoserine lyase (L-cysteine), EC 2.5.1.48
   L-cysteine zwitterion + O-succinyl-L-homoserinate(1-) → L-cystathionine + hydron + succinate(2-)  (cytosol)
   Genes: BNDDDPBB_05139
   Rhea 20397

4. cystathionine b-lyase, EC 4.4.1.8
   L-cystathionine + H2O → L-homocysteine zwitterion + ammonium + pyruvate  (cytosol)
   Genes: BNDDDPBB_00805 or BNDDDPBB_02391
   Rhea 13965

5. homocysteine S-methyltransferase, EC 2.1.1, 2.1.1.10
   (S)-S-adenosyl-L-methionine + L-homocysteine zwitterion → S-adenosyl-L-homocysteine zwitterion + hydron + L-methionine  (cytosol)
   Genes: GAP

6. S-adenosylhomocysteine nucleosidase, EC 3.2.2.9
   S-adenosyl-L-homocysteine zwitterion + H2O → adenine + S-(5-deoxy-D-ribos-5-yl)-L-homocysteine  (cytosol)
   Genes: BNDDDPBB_04527
   Rhea 17805

7. S-ribosylhomocysteine cleavage enzyme, EC 4.4.1.21
   S-(5-deoxy-D-ribos-5-yl)-L-homocysteine → (S)-4,5-dihydroxypentane-2,3-dione + L-homocysteine zwitterion  (cytosol)
   Genes: BNDDDPBB_01151
   Rhea 17753

8. autoinducer-2 kinase
   ATP(4-) + (S)-4,5-dihydroxypentane-2,3-dione → ADP(3-) + (2S)-2-hydroxy-3,4-diketopentyl phosphate(2-) + hydron  (cytosol)
   Genes: BNDDDPBB_02621
   Rhea 15377

9. 4,5-dihydroxy-2,3-pentanedione cyclization (spontaneous)
   (S)-4,5-dihydroxypentane-2,3-dione → (2R,4S)-2-methyl-2,4-dihydroxydihydrofuran-3-one  (cytosol)
   Genes: none (spontaneous)
   Rhea 35155

10. (2R,4S)-2-methyl-2,3,3,4-tetrahydroxytetrahydrofuran synthesis (spontaneous)
   H2O + (2R,4S)-2-methyl-2,4-dihydroxydihydrofuran-3-one → (2R,4S)-2-methyltetrahydrofuran-2,3,3,4-tetrol  (cytosol)
   Genes: none (spontaneous)
   Rhea 35159

11. Homocysteine Methyltransferase, EC 2.1.1.10
   L-homocysteine zwitterion + S-methyl-L-methionine → hydron + 2 L-methionine  (cytosol)
   Genes: GAP
   Rhea 26337

12. methionine adenosyltransferase, EC 2.5.1.6
   ATP(4-) + H2O + L-methionine → (S)-S-adenosyl-L-methionine + phosphate + diphosphate(3-)  (cytosol)
   Genes: BNDDDPBB_00869

13. methionine oxidation (spontaneous)
   hydrogen peroxide + L-methionine → H2O + L-methionine (S)-S-oxide  (cytosol)
   Genes: none (spontaneous)

14. methionine oxidation 2 (spontaneous)
   hydrogen peroxide + L-methionine → H2O + L-methionine (R)-S-oxide  (cytosol)
   Genes: none (spontaneous)

Genes: BNDDDPBB_05063, BNDDDPBB_01151, BNDDDPBB_00869, BNDDDPBB_04527, BNDDDPBB_00805, BNDDDPBB_02391, BNDDDPBB_05139, BNDDDPBB_02621, BNDDDPBB_02553, GAP